One subsystem of SRR9275128.asm1 (Gibbons-Lab/2021_microbiome_course_data), a genome-scale metabolic model of an organism or community that the file does not name: 95 reactions and 3 genes.
The model file names no subsystems; reactions are grouped by the subsystem or pathway that their identifiers have in BiGG, VMH, KEGG or MetaCyc, so a group may be only a fragment of its pathway.

1. 3 Hydroxyacyl ACPCoA Transacylase
   (R)-3-Hydroxyoctanoyl-[acyl-carrier protein] + CoA <=> Acyl carrier protein + (R)-Hydroxyoctanoyl-CoA  (cytosol)
   MetaNetX MNXR94875

2. 3 hydroxyacyl Coa dehydratase   3R  3 hydroxyoctanoyl CoA
   (R)-Hydroxyoctanoyl-CoA <=> H2O + Trans-Oct-2-enoyl-CoA  (cytosol)
   Genes: k141_14_58

3. R hydroxy acyl CoA thioesterase  C80
   (R)-Hydroxyoctanoyl-CoA + H2O => 3 hydroxyoctanoic acid + CoA + H+  (cytosol)

4. R 3 Hydroxyacid Acyl CoA Synthetase  C80
   3 hydroxyoctanoic acid + ATP + CoA => (R)-Hydroxyoctanoyl-CoA + AMP + Diphosphate  (cytosol)
   Genes: k141_42_16

5. 3R  3 Hydroxyacyl CoANADP oxidoreductase, EC 1.1.1.36
   3-Oxooctanoyl-CoA + H+ + NADPH <=> (R)-Hydroxyoctanoyl-CoA + NADP+  (cytosol)
   Genes: k141_106_98
   MetaNetX MNXR104024

6. R 3 Hydroxyacid Acyl CoA Synthetase  C40
   ATP + (R)-3-Hydroxybutanoate + CoA => (R)-3-Hydroxybutyryl-CoA + AMP + Diphosphate  (cytosol)
   Genes: k141_42_16

7. 3R  3 Hydroxyacyl CoANADP oxidoreductase, EC 1.1.1.36
   3-Oxodecanoyl-CoA + H+ + NADPH <=> (R)-Hydroxydecanoyl-CoA + NADP+  (cytosol)
   Genes: k141_106_98
   MetaNetX MNXR104020

8. 3 hydroxyacyl Coa dehydratase   3R  3 hydroxydecanoyl CoA
   (R)-Hydroxydecanoyl-CoA <=> Trans-Dec-2-enoyl-CoA + H2O  (cytosol)
   Genes: k141_14_58

9. R hydroxy acyl CoA thioesterase  C100
   (R)-Hydroxydecanoyl-CoA + H2O => 3 hydroxydecanoic acid + CoA + H+  (cytosol)

10. R 3 Hydroxyacid Acyl CoA Synthetase  C100
   3 hydroxydecanoic acid + ATP + CoA => (R)-Hydroxydecanoyl-CoA + AMP + Diphosphate  (cytosol)
   Genes: k141_42_16

11. 3R  3 Hydroxyacyl CoANADP oxidoreductase
   3 oxo 4Z decenoyl CoA + H+ + NADPH <=> 3 Hydroxy 4Z decenoyl CoA + NADP+  (cytosol)
   Genes: k141_106_98

12. 3 hydroxyacyl Coa dehydratase   R  3 hydroxy  4Z  decenyl CoA
   3 Hydroxy 4Z decenoyl CoA <=> 2 trans 4 cis decadienoyl CoA + H2O  (cytosol)
   Genes: k141_14_58

13. R hydroxy phenyl acyl CoA thioesterase  C101
   3 Hydroxy 4Z decenoyl CoA + H2O => 3 Hydroxy 4Z decenic acid + CoA + H+  (cytosol)

14. R 3 Hydroxyacid Acyl CoA Synthetase  C101
   3 Hydroxy 4Z decenic acid + ATP + CoA => 3 Hydroxy 4Z decenoyl CoA + AMP + Diphosphate  (cytosol)
   Genes: k141_42_16

15. R  Hydroxyacyl CoANADP oxidoreductase
   3-Oxododecanoyl-CoA + H+ + NADPH <=> (R)-3-Hydroxydodecanoyl-CoA + NADP+  (cytosol)
   Genes: k141_106_98
   Rhea 45848, 45849; MetaNetX MNXR104021

16. 3 hydroxyacyl Coa dehydratase   3R  3 hydroxydodecanoyl CoA
   (R)-3-Hydroxydodecanoyl-CoA <=> Trans-Dodec-2-enoyl-CoA + H2O  (cytosol)
   Genes: k141_14_58

17. R hydroxy acyl CoA thioesterase  C120
   (R)-3-Hydroxydodecanoyl-CoA + H2O => 3 Hydroxydodecanoic acid + CoA + H+  (cytosol)

18. R 3 Hydroxyacid Acyl CoA Synthetase  C120
   3 Hydroxydodecanoic acid + ATP + CoA => (R)-3-Hydroxydodecanoyl-CoA + AMP + Diphosphate  (cytosol)
   Genes: k141_42_16

19. R  Hydroxyacyl CoANADP oxidoreductase
   3 oxo 5Z dodedecenyl CoA + H+ + NADPH <=> (R)-Hydroxydodecanoyl-5-en-CoA + NADP+  (cytosol)
   Genes: k141_106_98

20. 3 hydroxyacyl Coa dehydratase   3R  3 hydroxy  5Z  dodedecenyl CoA
   (R)-Hydroxydodecanoyl-5-en-CoA <=> Trans cis dodedeca 2 5 dienoyl CoA + H2O  (cytosol)
   Genes: k141_14_58

21. R hydroxy acyl CoA thioesterase  C121
   (R)-Hydroxydodecanoyl-5-en-CoA + H2O => 3 Hydroxydodecanoic 5 en acid + CoA + H+  (cytosol)

22. R 3 Hydroxyacid Acyl CoA Synthetase  C121
   3 Hydroxydodecanoic 5 en acid + ATP + CoA => (R)-Hydroxydodecanoyl-5-en-CoA + AMP + Diphosphate  (cytosol)
   Genes: k141_42_16

23. R  Hydroxyacyl CoANADP oxidoreductase
   3 oxo 6Z dodedecenyl CoA + H+ + NADPH <=> 3 hydroxy 6Z dodedecenyl CoA + NADP+  (cytosol)
   Genes: k141_106_98

24. 3 hydroxyacyl Coa dehydratase   R  3 hydroxy  6Z  dodedecenyl CoA
   3 hydroxy 6Z dodedecenyl CoA <=> Trans cis dodedec 2 6 dienoyl CoA + H2O  (cytosol)
   Genes: k141_14_58

25. R hydroxy acyl CoA thioesterase  C121d6
   3 hydroxy 6Z dodedecenyl CoA + H2O => 3 Hydroxydodecanoic 6 en acid + CoA + H+  (cytosol)

26. R 3 Hydroxyacid Acyl CoA Synthetase  C121d6
   3 Hydroxydodecanoic 6 en acid + ATP + CoA => 3 hydroxy 6Z dodedecenyl CoA + AMP + Diphosphate  (cytosol)
   Genes: k141_42_16

27. 3R  3 Hydroxyacyl CoANADP oxidoreductase, EC 1.1.1.36
   3-Oxotetradecanoyl-CoA + H+ + NADPH <=> (R)-3-hydroxytetradecanoyl-coa + NADP+  (cytosol)
   Genes: k141_106_98
   MetaNetX MNXR104022

28. 3 hydroxyacyl Coa dehydratase   3R  3 hydroxytetradecanoyl CoA
   (R)-3-hydroxytetradecanoyl-coa <=> H2O + Trans-Tetradec-2-enoyl-CoA  (cytosol)
   Genes: k141_14_58

29. R hydroxy acyl CoA thioesterase  C140
   (R)-3-hydroxytetradecanoyl-coa + H2O => 3 Hydroxytetradecanoic acid + CoA + H+  (cytosol)

30. R 3 Hydroxyacid Acyl CoA Synthetase  C140
   3 Hydroxytetradecanoic acid + ATP + CoA => (R)-3-hydroxytetradecanoyl-coa + AMP + Diphosphate  (cytosol)
   Genes: k141_42_16

31. R  Hydroxyacyl CoANADP oxidoreductase
   3 oxo 5Z tetradecenyl CoA + H+ + NADPH <=> 3 hydroxy 5Z tetradecenyl CoA + NADP+  (cytosol)
   Genes: k141_106_98

32. 3 hydroxyacyl Coa dehydratase   3R  3 hydroxy  5Z  tetradecenyl CoA
   3 hydroxy 5Z tetradecenyl CoA <=> H2O + Trans cis tetradeca 2 5 dienoyl CoA  (cytosol)
   Genes: k141_14_58

33. R hydroxy acyl CoA thioesterase  C141
   3 hydroxy 5Z tetradecenyl CoA + H2O => 3 hydroxy 5Z tetradecenic acid + CoA + H+  (cytosol)

34. R 3 Hydroxyacid Acyl CoA Synthetase  C141
   3 hydroxy 5Z tetradecenic acid + ATP + CoA => 3 hydroxy 5Z tetradecenyl CoA + AMP + Diphosphate  (cytosol)
   Genes: k141_42_16

35. R  Hydroxyacyl CoANADP oxidoreductase
   3 oxo 7Z tetradecenyl CoA + H+ + NADPH <=> (R)-3-hydroxy-cis-myristol-7-eoyl-CoA + NADP+  (cytosol)
   Genes: k141_106_98

36. 3 hydroxyacyl Coa dehydratase   3R  3 hydroxy  7Z  tetradecenyl CoA
   (R)-3-hydroxy-cis-myristol-7-eoyl-CoA <=> H2O + Trans cis tetradeca 2 7 dienoyl CoA  (cytosol)
   Genes: k141_14_58

37. R hydroxy acyl CoA thioesterase  C141
   (R)-3-hydroxy-cis-myristol-7-eoyl-CoA + H2O => 3 hydroxy cis myristol 7 en + CoA + H+  (cytosol)

38. R 3 Hydroxyacid Acyl CoA Synthetase  C141
   3 hydroxy cis myristol 7 en + ATP + CoA => (R)-3-hydroxy-cis-myristol-7-eoyl-CoA + AMP + Diphosphate  (cytosol)
   Genes: k141_42_16

39. R  Hydroxyacyl CoANADP oxidoreductase
   3 oxo 5Z 8Z tetradec dienyl CoA + H+ + NADPH <=> 3 hydroxy 5Z 8Z tetradecedienyl CoA + NADP+  (cytosol)
   Genes: k141_106_98

40. 3 hydroxyacyl Coa dehydratase   3R  3 hydroxy 5Z 8Z  tetradecedienyl CoA
   3 hydroxy 5Z 8Z tetradecedienyl CoA <=> H2O + Trans cis cis tetradec 2 5 8 trienoyl CoA  (cytosol)
   Genes: k141_14_58

41. R hydroxy acyl CoA thioesterase  C142
   3 hydroxy 5Z 8Z tetradecedienyl CoA + H2O => 3 hydroxy 5Z 8Z tetradecedienic acid + CoA + H+  (cytosol)

42. R 3 Hydroxyacid Acyl CoA Synthetase  C142
   3 hydroxy 5Z 8Z tetradecedienic acid + ATP + CoA => 3 hydroxy 5Z 8Z tetradecedienyl CoA + AMP + Diphosphate  (cytosol)
   Genes: k141_42_16

43. 3R  3 Hydroxyacyl CoANADP oxidoreductase, EC 1.1.1.36
   3-Oxohexanoyl-CoA + H+ + NADPH <=> (R)-Hydroxyhexanoyl-CoA + NADP+  (cytosol)
   Genes: k141_106_98
   MetaNetX MNXR104023

44. 3 hydroxyacyl Coa dehydratase   3R  3 hydroxyhexanoyl CoA
   (R)-Hydroxyhexanoyl-CoA <=> H2O + Trans-Hex-2-enoyl-CoA  (cytosol)
   Genes: k141_14_58

45. R hydroxy acyl CoA thioesterase  C60
   (R)-Hydroxyhexanoyl-CoA + H2O => 3 hydroxyhexanoic acid + CoA + H+  (cytosol)

46. R 3 Hydroxyacid Acyl CoA Synthetase  C60
   3 hydroxyhexanoic acid + ATP + CoA => (R)-Hydroxyhexanoyl-CoA + AMP + Diphosphate  (cytosol)
   Genes: k141_42_16

47. 3R  3 Hydroxyacyl CoANADP oxidoreductase
   3 oxoheptanoyl CoA + H+ + NADPH <=> 3 Hydroxyheptanoyl CoA + NADP+  (cytosol)
   Genes: k141_106_98

48. 3 hydroxyacyl Coa dehydratase   3R  3 hydroxyheptanoyl CoA
   3 Hydroxyheptanoyl CoA <=> H2O + Hep 2 enoyl CoA  (cytosol)
   Genes: k141_14_58

49. R hydroxy acyl CoA thioesterase  C70
   3 Hydroxyheptanoyl CoA + H2O => 3 hydroxyheptanoic acid + CoA + H+  (cytosol)

50. R 3 Hydroxyacid Acyl CoA Synthetase  C70
   3 hydroxyheptanoic acid + ATP + CoA => 3 Hydroxyheptanoyl CoA + AMP + Diphosphate  (cytosol)
   Genes: k141_42_16

51. 3R  3 Hydroxyacyl CoANADP oxidoreductase
   3 Oxononanoyl CoA + H+ + NADPH <=> 3 Hydroxynonanoyl CoA + NADP+  (cytosol)
   Genes: k141_106_98

52. 3 hydroxyacyl Coa dehydratase   3R  3 hydroxynonanoyl CoA
   3 Hydroxynonanoyl CoA <=> H2O + Nona 2 enoyl CoA  (cytosol)
   Genes: k141_14_58

53. R hydroxy acyl CoA thioesterase  C90
   3 Hydroxynonanoyl CoA + H2O => 3 hydroxynonanoic acid + CoA + H+  (cytosol)

54. R 3 Hydroxyacid Acyl CoA Synthetase  C90
   3 hydroxynonanoic acid + ATP + CoA => 3 Hydroxynonanoyl CoA + AMP + Diphosphate  (cytosol)
   Genes: k141_42_16

55. R  Hydroxyacyl CoANADP oxidoreductase
   3 Oxophenyldecanoyl CoA + H+ + NADPH <=> 3 Hydroxyphenyldecanoyl CoA + NADP+  (cytosol)
   Genes: k141_106_98

56. 3 hydroxyacyl Coa dehydratase   3R  3 hydroxyphenyldecanoyl CoA
   3 Hydroxyphenyldecanoyl CoA <=> H2O + Phenyl deca 2 enoyl CoA  (cytosol)
   Genes: k141_14_58

57. R hydroxy phenyl acyl CoA thioesterase  Phenyl C100
   3 Hydroxyphenyldecanoyl CoA + H2O => 3 Hydroxy 10 phenyldecanoic acid + CoA + H+  (cytosol)

58. R 3 Hydroxyacid Acyl CoA Synthetase  Phenyl C100
   3 Hydroxy 10 phenyldecanoic acid + ATP + CoA => 3 Hydroxyphenyldecanoyl CoA + AMP + Diphosphate  (cytosol)
   Genes: k141_42_16

59. R  Hydroxyacyl CoANADP oxidoreductase
   3 Oxophenylbutanoyl CoA + H+ + NADPH <=> 3 Hydroxyphenylbutanoyl CoA + NADP+  (cytosol)
   Genes: k141_106_98

60. 3 hydroxyacyl Coa dehydratase   3R  3 hydroxyphenylbutanoyl CoA
   3 Hydroxyphenylbutanoyl CoA <=> H2O + 4 Phenyl but 2 enoyl CoA  (cytosol)
   Genes: k141_14_58

61. R hydroxy phenyl acyl CoA thioesterase  Phenyl C40
   3 Hydroxyphenylbutanoyl CoA + H2O => 3 Hydroxyphenylbutanoic acid + CoA + H+  (cytosol)

62. R 3 Hydroxyacid Acyl CoA Synthetase  Phenyl C40
   3 Hydroxyphenylbutanoic acid + ATP + CoA => 3 Hydroxyphenylbutanoyl CoA + AMP + Diphosphate  (cytosol)
   Genes: k141_42_16

63. R  Hydroxyacyl CoANADP oxidoreductase
   3 Oxophenylpentanoyl CoA + H+ + NADPH <=> 3 Hydroxyphenylpentanoyl CoA + NADP+  (cytosol)
   Genes: k141_106_98

64. 3 hydroxyacyl Coa dehydratase   3R  3 hydroxyphenylpentanoyl CoA
   3 Hydroxyphenylpentanoyl CoA <=> H2O + Phenyl pent 2 enoyl CoA  (cytosol)
   Genes: k141_14_58

65. R hydroxy phenyl acyl CoA thioesterase  Phenyl C50
   3 Hydroxyphenylpentanoyl CoA + H2O => 3 Hydroxy 5 phenylpentanoic acic + CoA + H+  (cytosol)

66. R 3 Hydroxyacid Acyl CoA Synthetase  Phenyl C50
   3 Hydroxy 5 phenylpentanoic acic + ATP + CoA => 3 Hydroxyphenylpentanoyl CoA + AMP + Diphosphate  (cytosol)
   Genes: k141_42_16

67. R  Hydroxyacyl CoANADP oxidoreductase
   3 Oxophenylhexanoyl CoA + H+ + NADPH <=> 3 Hydroxyphenylhexanoyl CoA + NADP+  (cytosol)
   Genes: k141_106_98

68. 3 hydroxyacyl Coa dehydratase   3R  3 hydroxyphenylhexanoyl CoA
   3 Hydroxyphenylhexanoyl CoA <=> H2O + Phenyl hexa 2 enoyl CoA  (cytosol)
   Genes: k141_14_58

69. R hydroxy phenyl acyl CoA thioesterase  Phenyl C60
   3 Hydroxyphenylhexanoyl CoA + H2O => 3 Hydroxy 6 phenylhexanoic acid + CoA + H+  (cytosol)

70. R 3 Hydroxyacid Acyl CoA Synthetase  Phenyl C60
   3 Hydroxy 6 phenylhexanoic acid + ATP + CoA => 3 Hydroxyphenylhexanoyl CoA + AMP + Diphosphate  (cytosol)
   Genes: k141_42_16

71. R  Hydroxyacyl CoANADP oxidoreductase
   3 Oxophenylheptanoyl CoA + H+ + NADPH <=> 3 Hydroxyphenylheptanoyl CoA + NADP+  (cytosol)
   Genes: k141_106_98

72. 3 hydroxyacyl Coa dehydratase   3R  3 hydroxyphenylheptanoyl CoA
   3 Hydroxyphenylheptanoyl CoA <=> H2O + Phenyl hepta 2 enoyl CoA  (cytosol)
   Genes: k141_14_58

73. R hydroxy phenyl acyl CoA thioesterase  Phenyl C70
   3 Hydroxyphenylheptanoyl CoA + H2O => 3 Hydroxy 7 phenylheptanoic acid + CoA + H+  (cytosol)

74. R 3 Hydroxyacid Acyl CoA Synthetase  Phenyl C70
   3 Hydroxy 7 phenylheptanoic acid + ATP + CoA => 3 Hydroxyphenylheptanoyl CoA + AMP + Diphosphate  (cytosol)
   Genes: k141_42_16

75. R  Hydroxyacyl CoANADP oxidoreductase
   3 Oxophenyloctanoyl CoA + H+ + NADPH <=> 3 Hydroxyphenyloctanoyl CoA + NADP+  (cytosol)
   Genes: k141_106_98

76. 3 hydroxyacyl Coa dehydratase   3R  3 hydroxyphenyloctanoyl CoA
   3 Hydroxyphenyloctanoyl CoA <=> H2O + Phenyl octa 2 enoyl CoA  (cytosol)
   Genes: k141_14_58

77. R hydroxy phenyl acyl CoA thioesterase  Phenyl C80
   3 Hydroxyphenyloctanoyl CoA + H2O => 3 Hydroxy 8 phenyloctanoic acid + CoA + H+  (cytosol)

78. R 3 Hydroxyacid Acyl CoA Synthetase  Phenyl C80
   3 Hydroxy 8 phenyloctanoic acid + ATP + CoA => 3 Hydroxyphenyloctanoyl CoA + AMP + Diphosphate  (cytosol)
   Genes: k141_42_16

79. R  Hydroxyacyl CoANADP oxidoreductase
   3 Oxophenylnonanoyl CoA + H+ + NADPH <=> 3 Hydroxyphenylnonanoyl CoA + NADP+  (cytosol)
   Genes: k141_106_98

80. 3 hydroxyacyl Coa dehydratase   3R  3 hydroxyphenylnonanoyl CoA
   3 Hydroxyphenylnonanoyl CoA <=> H2O + Phenyl nona 2 enoyl CoA  (cytosol)
   Genes: k141_14_58

81. R hydroxy phenyl acyl CoA thioesterase  Phenyl C90
   3 Hydroxyphenylnonanoyl CoA + H2O => 3 Hydroxy 9 phenylnonanoic acid + CoA + H+  (cytosol)

82. R 3 Hydroxyacid Acyl CoA Synthetase  Phenyl C90
   3 Hydroxy 9 phenylnonanoic acid + ATP + CoA => 3 Hydroxyphenylnonanoyl CoA + AMP + Diphosphate  (cytosol)
   Genes: k141_42_16

83. R  Hydroxyacyl CoANADP oxidoreductase
   3 Oxo 6 acetylthiohexanoyl CoA + H+ + NADPH <=> 3 Hydroxy 6 acetylthiohexanoyl CoA + NADP+  (cytosol)
   Genes: k141_106_98

84. 3 hydroxyacyl Coa dehydratase   3R  3 hydroxy 6 acetylthiohexanoyl CoA
   3 Hydroxy 6 acetylthiohexanoyl CoA <=> 6 acetylthiohex 2 enoyl CoA + H2O  (cytosol)
   Genes: k141_14_58

85. R hydroxy acetylthio acyl CoA thioesterase  Acetylthio C60
   3 Hydroxy 6 acetylthiohexanoyl CoA + H2O => 3 Hydroxy 6acetylthiohexanoic acid + CoA + H+  (cytosol)

86. R 3 Hydroxyacid Acyl CoA Synthetase  Acetylthio C60
   3 Hydroxy 6acetylthiohexanoic acid + ATP + CoA => 3 Hydroxy 6 acetylthiohexanoyl CoA + AMP + Diphosphate  (cytosol)
   Genes: k141_42_16

87. R 3 Hydroxyacid Acyl CoA Synthetase  C160
   3 Hydroxyhexadecanoic acid + ATP + CoA => 3 Hydroxyhexadecanoyl CoA + AMP + Diphosphate  (cytosol)
   Genes: k141_42_16

88. 3 hydroxyacyl Coa dehydratase   3R  3 hydroxyhexadecanoyl CoA
   3 Hydroxyhexadecanoyl CoA <=> H2O + Trans-Hexadec-2-enoyl-CoA  (cytosol)
   Genes: k141_14_58

89. R hydroxy acyl CoA thioesterase  C160
   3 Hydroxyhexadecanoyl CoA + H2O => 3 Hydroxyhexadecanoic acid + CoA + H+  (cytosol)

90. R 3 Hydroxyacid Acyl CoA Synthetase  C50
   3 Hydroxypentanoic acid + ATP + CoA => 3 Hydroxpypentoyl CoA + AMP + Diphosphate  (cytosol)
   Genes: k141_42_16

91. 3 hydroxyacyl Coa dehydratase   3R  3 hydroxypentanoyl CoA
   3 Hydroxpypentoyl CoA <=> H2O + Pent-2-enoyl-CoA  (cytosol)
   Genes: k141_14_58

92. R hydroxy acyl CoA thioesterase  C50
   3 Hydroxpypentoyl CoA + H2O => 3 Hydroxypentanoic acid + CoA + H+  (cytosol)

93. R 3 Hydroxyacid Acyl CoA Synthetase  Acetylthio C40
   3 Hydroxy 4 acetylthiobutanoic acid + ATP + CoA => 3 Hydroxy 4 acetylthiobutanyl CoA + AMP + Diphosphate  (cytosol)
   Genes: k141_42_16

94. 3 hydroxyacyl Coa dehydratase   3R  3 hydroxy 4 acetylthiobutanoyl CoA
   3 Hydroxy 4 acetylthiobutanyl CoA <=> 4 acetylthiobut 2 enoyl CoA + H2O  (cytosol)
   Genes: k141_14_58

95. R hydroxy acetylthio acyl CoA thioesterase  Acetylthio C40
   3 Hydroxy 4 acetylthiobutanyl CoA + H2O => 3 Hydroxy 4 acetylthiobutanoic acid + CoA + H+  (cytosol)

Subsystem: PHAs Metabolism